309885.0 (lanl/friendlyNets): Biotin metabolism
Organism: Deinococcus hopiensis
7 reactions and 5 genes.
The model file names no subsystems; reactions are grouped by the subsystem or pathway that their identifiers have in BiGG, VMH, KEGG or MetaCyc, so a group may be only a fragment of its pathway.

- BIOT + ATP => PPi + Biotinyl-5-AMP in the cytosol. Biotin:CoA ligase (AMP-forming) (EC 6.2.1.11, 6.3.4.10, 6.3.4.11), encoded by SMB95433.1.
- Biotinyl-5-AMP + Apo-[carboxylase] <=> AMP + H+ + Holo-[carboxylase] in the cytosol. Biotinyl-5'-AMP:apo-[carboxylase] ligase (AMP-forming) (EC 6.3.4.10, 6.3.4.11, 6.3.4.15), encoded by SMB95433.1.
- Pimeloyl-CoA + L-Alanine + H+ => CoA + CO2 + 8-Amino-7-oxononanoate in the cytosol. 6-Carboxyhexanoyl-CoA:L-alanine C-carboxyhexanoyltransferase (decarboxylating) (EC 2.3.1.47), encoded by SMB77765.1 or SMB95539.1.
- 8-Amino-7-oxononanoate + S-Adenosyl-L-methionine <=> 7-8-Diaminononanoate + S-Adenosyl-4-methylthio-2-oxobutanoate in the cytosol. S-Adenosyl-L-methionine:8-amino-7-oxononanoate aminotransferase (EC 2.6.1.62), encoded by SMB95541.1.
- ATP + CO2 + 7-8-Diaminononanoate => Dethiobiotin + ADP + Phosphate + 3 H+ in the cytosol. 7,8-Diaminononanoate:carbon-dioxide cyclo-ligase (EC 6.3.3.3), encoded by SMB95543.1.
- H2O + O-[S-(6-methoxycarbonylhexanoyl)pantetheine-4'-phosphoryl]-L-serine(1-) residue => Methanol + 7-Hydroxy-7-oxoheptanoyl-[acyl-carrier protein] in the cytosol. pimelyl-[acyl-carrier protein] methyl ester hydrolase (EC 3.1.1.85), no gene assigned.
- 7-Hydroxy-7-oxoheptanoyl-[acyl-carrier protein] + L-Alanine + H+ => CO2 + 8-Amino-7-oxononanoate + ACP in the cytosol. RXN-11484 (EC 2.3.1.47), encoded by SMB77765.1 or SMB95539.1.

Genes: SMB95433.1, SMB95541.1, SMB95543.1, SMB77765.1, SMB95539.1